A KEGG organism pathway
Organism: Actinomyces sp. oral taxon 414 (Prokaryotes > Bacteria > Actinomycetota > Actinomyces)
Derived from the reference map by orthology, which does not show that the pathway is active here.

Reaction sequence 1 (genes listed for only part of it)
1. L-Aspartate => 4-Phospho-L-aspartate. ATP + L-Aspartate <=> ADP + 4-Phospho-L-aspartate (R00480, EC 2.7.2.4). Catalysed by aspartate kinase: AM609_13145.
2. 4-Phospho-L-aspartate => L-Aspartate 4-semialdehyde. L-Aspartate 4-semialdehyde + Orthophosphate + NADP+ <=> 4-Phospho-L-aspartate + NADPH + H+ (R02291, EC 1.2.1.11). Catalysed by aspartate-semialdehyde dehydrogenase: AM609_13140.
3. L-Aspartate 4-semialdehyde => (2S,4S)-4-Hydroxy-2,3,4,5-tetrahydrodipicolinate. L-Aspartate 4-semialdehyde + Pyruvate <=> (2S,4S)-4-Hydroxy-2,3,4,5-tetrahydrodipicolinate + H2O (R10147, EC 4.3.3.7). Catalysed by 4-hydroxy-tetrahydrodipicolinate synthase: AM609_03540, AM609_03775.
4. (2S,4S)-4-Hydroxy-2,3,4,5-tetrahydrodipicolinate => 2,3,4,5-Tetrahydrodipicolinate. 2,3,4,5-Tetrahydrodipicolinate + NAD+ + H2O <=> (2S,4S)-4-Hydroxy-2,3,4,5-tetrahydrodipicolinate + NADH + H+ (R04198, EC 1.17.1.8). Catalysed by 4-hydroxy-tetrahydrodipicolinate reductase: AM609_03750. Alternatively: 2,3,4,5-Tetrahydrodipicolinate + NADP+ + H2O <=> (2S,4S)-4-Hydroxy-2,3,4,5-tetrahydrodipicolinate + NADPH + H+ (R04199, EC 1.17.1.8). Catalysed by 4-hydroxy-tetrahydrodipicolinate reductase: AM609_03750.
5. 2,3,4,5-Tetrahydrodipicolinate => N-Succinyl-2-L-amino-6-oxoheptanedioate. Succinyl-CoA + 2,3,4,5-Tetrahydrodipicolinate + H2O <=> CoA + N-Succinyl-2-L-amino-6-oxoheptanedioate (R04365, EC 2.3.1.117). Catalysed by 2,3,4,5-tetrahydropyridine-2,6-dicarboxylate N-succinyltransferase: AM609_10655.
6. N-Succinyl-2-L-amino-6-oxoheptanedioate <=> N-Succinyl-LL-2,6-diaminoheptanedioate. N-Succinyl-LL-2,6-diaminoheptanedioate + 2-Oxoglutarate <=> N-Succinyl-2-L-amino-6-oxoheptanedioate + L-Glutamate (R04475, EC 2.6.1.17). Catalysed by acetylornithine/N-succinyldiaminopimelate aminotransferase: argD (AM609_07895).
7. N-Succinyl-LL-2,6-diaminoheptanedioate => LL-2,6-Diaminoheptanedioate. N-Succinyl-LL-2,6-diaminoheptanedioate + H2O <=> Succinate + LL-2,6-Diaminoheptanedioate (R02734, EC 3.5.1.18). Catalysed by succinyl-diaminopimelate desuccinylase: AM609_02930.
8. LL-2,6-Diaminoheptanedioate <=> meso-2,6-Diaminoheptanedioate. Reaction R02735. No gene is listed for this step.
9. meso-2,6-Diaminoheptanedioate => L-Lysine. meso-2,6-Diaminoheptanedioate <=> L-Lysine + CO2 (R00451, EC 4.1.1.20). Catalysed by diaminopimelate decarboxylase: AM609_09520.

Further reactions
  2-Oxoadipate <=> L-2-Aminoadipate. L-2-Aminoadipate + 2-Oxoglutarate <=> 2-Oxoadipate + L-Glutamate (R01939, EC 2.6.1.39). Catalysed by 2-aminoadipate transaminase: AM609_14260.
  meso-2,6-Diaminoheptanedioate => UDP-N-acetylmuramoyl-L-alanyl-gamma-D-glutamyl-meso-2,6-diaminopimelate. ATP + UDP-N-acetylmuramoyl-L-alanyl-D-glutamate + meso-2,6-Diaminoheptanedioate <=> ADP + Orthophosphate + UDP-N-acetylmuramoyl-L-alanyl-gamma-D-glutamyl-meso-2,6-diaminopimelate (R02788, EC 6.3.2.13). Catalysed by UDP-N-acetylmuramoyl-L-alanyl-D-glutamate--2,6-diaminopimelate ligase: AM609_03835.
  UDP-N-acetylmuramoyl-L-alanyl-gamma-D-glutamyl-meso-2,6-diaminopimelate => UDP-N-acetylmuramoyl-L-alanyl-D-glutamyl-6-carboxy-L-lysyl-D-alanyl-D-alanine. ATP + UDP-N-acetylmuramoyl-L-alanyl-gamma-D-glutamyl-meso-2,6-diaminopimelate + D-Alanyl-D-alanine <=> ADP + Orthophosphate + UDP-N-acetylmuramoyl-L-alanyl-D-glutamyl-6-carboxy-L-lysyl-D-alanyl-D-alanine (R04617, EC 6.3.2.10). Catalysed by UDP-N-acetylmuramoyl-tripeptide--D-alanyl-D-alanine ligase: AM609_03840.
  L-Homoserine <=> L-Aspartate 4-semialdehyde. L-Homoserine + NAD+ <=> L-Aspartate 4-semialdehyde + NADH + H+ (R01773, EC 1.1.1.3). Catalysed by homoserine dehydrogenase: AM609_09455.
  L-Homoserine <=> L-Aspartate 4-semialdehyde. L-Homoserine + NADP+ <=> L-Aspartate 4-semialdehyde + NADPH + H+ (R01775, EC 1.1.1.3). Catalysed by homoserine dehydrogenase: AM609_09455.

This pathway is Lysine biosynthesis - Actinomyces sp. oral taxon 414.
KEGG pathway acq00300
Class: Metabolism > Amino acid metabolism
